Alanine and aspartate metabolism in Enterococcus faecalis T14
Subsystem of AGORA2 Enterococcus faecalis T14, a genome-scale metabolic model of Enterococcus faecalis T14, version 2.01. It holds 6 reactions and 7 genes.

1. Alanine glyoxylate aminotransferase (irreversible) (AGTi), EC 2.6.1.44
   L-alanine + glyoxylate -> Glycine + Pyruvate  (cytosol)
   Genes: UCQ_RS17105 and UCQ_RS17105

2. Alanine Racemase (ALAR), EC 5.1.1.1
   L-alanine <-> D-alanine  (cytosol)
   Genes: 1158626.3.819.peg

3. D-alanine--D-alanine ligase (EC 6.3.2.4) (ALAALA)
   2 D-alanine + ATP -> ADP + D-Alanyl-D-alanine + H+ + phosphate  (cytosol)

4. Argininosuccinate Lyase (ARGSL), EC 4.3.2.1
   N(omega)-(L-Arginino)succinate <-> L-arginine + Fumarate  (cytosol)
   Genes: 1158626.3.2054_25.peg

5. L-Asparagine Amidohydrolase / Cyanoamino Acid Metabolism / Nitrogen Metabolism Ec:3.5.1.1 Ec:3.5.1.38 (r0127)
   L-asparagine + H2O -> L-aspartate + Ammonium  (cytosol)
   Genes: 1158626.3.1127_15.peg

6. Aspartate Transaminase (ASPTA), EC 2.6.1.1
   2-Oxoglutarate + L-aspartate <-> L-glutamate + Oxaloacetate  (cytosol)
   Genes: 1158626.3.160.peg or 1158626.3.2064.peg or 1158626.3.859.peg

Genes: UCQ_RS17105, 1158626.3.819.peg, 1158626.3.2054_25.peg, 1158626.3.160.peg, 1158626.3.2064.peg, 1158626.3.859.peg, 1158626.3.1127_15.peg